Pentose and glucuronate interconversions in Listeria monocytogenes SLCC2378
Subsystem of Path2Models BMID000000142177, a genome-scale metabolic model of Listeria monocytogenes SLCC2378. It holds 6 reactions and 9 genes.
The model assigns no subsystems; reactions are grouped by the KEGG pathway of their KEGG reaction, so a group may be only a fragment of its pathway. Arrows are two-way because the pipeline did not curate directions.

1. D-Ribulose-5-phosphate 3-epimerase, EC 5.1.3.1
   D-xylulose 5-phosphate(2-) <=> D-ribulose 5-phosphate(2-)  (intracellular)
   Genes: LMOSLCC2378_0524 or LMOSLCC2378_0530 or LMOSLCC2378_1841 or LMOSLCC2378_2668 or LMOSLCC2378_2670

2. D-Ribitol-5-phosphate:NAD+ 2-oxidoreductase, EC 1.1.1.137
   H(+) + NADH(2-) + D-ribulose 5-phosphate(2-) <=> D-ribitol 5-phosphate(2-) + NAD(+)  (intracellular)
   Genes: LMOSLCC2378_1098

3. D-Ribitol-5-phosphate:NADP+ 2-oxidoreductase, EC 1.1.1.137
   H(+) + D-ribulose 5-phosphate(2-) + NADPH <=> D-ribitol 5-phosphate(2-) + NADP(+)  (intracellular)
   Genes: LMOSLCC2378_1098

4. UTP:alpha-D-glucose-1-phosphate uridylyltransferase, EC 2.7.7.9
   H(+) + diphosphate(3-) + UDP-D-glucose(2-) <=> H(+) + UTP (3-) + alpha-D-glucose 1-phosphate(2-)  (intracellular)
   Genes: LMOSLCC2378_1096

5. ATP:L-xylulose 1-phosphotransferase, EC 2.7.1.5
   ATP + L-Xylulose <=> ADP + L-Xylulose 1-phosphate  (intracellular)
   Genes: LMOSLCC2378_2866

6. L-xylulose 1-phosphate glycolaldehyde-lyase (glycerone-phosphate-forming), EC 4.1.2.19
   H(+) + glycolaldehyde + glycerone phosphate <=> L-Xylulose 1-phosphate  (intracellular)
   Genes: LMOSLCC2378_2864